Biosynthesis of nucleotide sugars - Salinimonas sediminis
KEGG pathway salm01250
Organism: Salinimonas sediminis (Prokaryotes > Bacteria > other Gammaproteobacteria > Salinimonas)
Projected from a reference pathway through KEGG orthologs, so not all of it need apply to this organism.
Class: Pathway map

UDP-MurNAc biosynthesis, Fru-6P => UDP-MurNAc (module M00995, complete in this genome):
(1) D-Fructose 6-phosphate => D-Glucosamine 6-phosphate. L-Glutamine + D-Fructose 6-phosphate <=> L-Glutamate + D-Glucosamine 6-phosphate (R00768, EC 2.6.1.16). Catalysed by glutamine---fructose-6-phosphate transaminase (isomerizing): glmS (D0Y50_01015).
(2) D-Glucosamine 6-phosphate => alpha-D-Glucosamine 1-phosphate. alpha-D-Glucosamine 1-phosphate <=> D-Glucosamine 6-phosphate (R02060, EC 5.4.2.10). Catalysed by phosphoglucosamine mutase: D0Y50_08675.
(3) alpha-D-Glucosamine 1-phosphate => N-Acetyl-alpha-D-glucosamine 1-phosphate. Acetyl-CoA + alpha-D-Glucosamine 1-phosphate <=> CoA + N-Acetyl-alpha-D-glucosamine 1-phosphate (R05332, EC 2.3.1.157). Catalysed by bifunctional UDP-N-acetylglucosamine pyrophosphorylase / glucosamine-1-phosphate N-acetyltransferase: glmU (D0Y50_01000).
(4) N-Acetyl-alpha-D-glucosamine 1-phosphate => UDP-N-acetyl-alpha-D-glucosamine. UTP + N-Acetyl-alpha-D-glucosamine 1-phosphate <=> Diphosphate + UDP-N-acetyl-alpha-D-glucosamine (R00416, EC 2.7.7.23). Catalysed by bifunctional UDP-N-acetylglucosamine pyrophosphorylase / glucosamine-1-phosphate N-acetyltransferase: glmU.
(5) UDP-N-acetyl-alpha-D-glucosamine => UDP-N-acetyl-3-(1-carboxyvinyl)-D-glucosamine. Phosphoenolpyruvate + UDP-N-acetyl-alpha-D-glucosamine <=> UDP-N-acetyl-3-(1-carboxyvinyl)-D-glucosamine + Orthophosphate (R00660, EC 2.5.1.7). Catalysed by UDP-N-acetylglucosamine 1-carboxyvinyltransferase: murA (D0Y50_03305).
(6) UDP-N-acetyl-3-(1-carboxyvinyl)-D-glucosamine => UDP-N-acetylmuramate. UDP-N-acetylmuramate + NAD+ <=> UDP-N-acetyl-3-(1-carboxyvinyl)-D-glucosamine + NADH + H+ (R03191, EC 1.3.1.98). Catalysed by UDP-N-acetylmuramate dehydrogenase: D0Y50_16560. Alternatively: UDP-N-acetylmuramate + NADP+ <=> UDP-N-acetyl-3-(1-carboxyvinyl)-D-glucosamine + NADPH + H+ (R03192, EC 1.3.1.98). Catalysed by UDP-N-acetylmuramate dehydrogenase: D0Y50_16560.

CMP-KDO biosynthesis, ribulose-5P => CMP-KDO (module M00063, complete in this genome):
(1) D-Ribulose 5-phosphate => D-Arabinose 5-phosphate. D-Arabinose 5-phosphate <=> D-Ribulose 5-phosphate (R01530, EC 5.3.1.13). Catalysed by arabinose-5-phosphate isomerase: D0Y50_03260.
(2) D-Arabinose 5-phosphate => 3-Deoxy-D-manno-octulosonate 8-phosphate. 3-Deoxy-D-manno-octulosonate 8-phosphate + Orthophosphate <=> Phosphoenolpyruvate + D-Arabinose 5-phosphate + H2O (R03254, EC 2.5.1.55). Catalysed by 2-dehydro-3-deoxyphosphooctonate aldolase (KDO 8-P synthase): D0Y50_06945.
(3) 3-Deoxy-D-manno-octulosonate 8-phosphate => 3-Deoxy-D-manno-octulosonate. 3-Deoxy-D-manno-octulosonate 8-phosphate + H2O <=> 3-Deoxy-D-manno-octulosonate + Orthophosphate (R03350, EC 3.1.3.45). Catalysed by 3-deoxy-D-manno-octulosonate 8-phosphate phosphatase (KDO 8-P phosphatase): kdsC (D0Y50_03255).
(4) 3-Deoxy-D-manno-octulosonate => CMP-3-deoxy-D-manno-octulosonate. CTP + 3-Deoxy-D-manno-octulosonate <=> Diphosphate + CMP-3-deoxy-D-manno-octulosonate (R03351, EC 2.7.7.38). Catalysed by 3-deoxy-manno-octulosonate cytidylyltransferase (CMP-KDO synthetase): D0Y50_08870.

dTDP-L-Rha biosynthesis, Glc-1P => dTDP-L-Rha (module M00793, complete in this genome):
(1) D-Glucose 1-phosphate => dTDP-glucose. dTTP + D-Glucose 1-phosphate <=> Diphosphate + dTDP-glucose (R02328, EC 2.7.7.24). Catalysed by glucose-1-phosphate thymidylyltransferase: rfbA (D0Y50_04200).
(2) dTDP-glucose => dTDP-4-oxo-6-deoxy-D-glucose. dTDP-glucose <=> dTDP-4-oxo-6-deoxy-D-glucose + H2O (R06513, EC 4.2.1.46). Catalysed by dTDP-glucose 4,6-dehydratase: rfbB (D0Y50_04185).
(3) dTDP-4-oxo-6-deoxy-D-glucose <=> dTDP-4-dehydro-beta-L-rhamnose (R06514, EC 5.1.3.13). Catalysed by dTDP-4-dehydrorhamnose 3,5-epimerase: rfbC (D0Y50_04195).
(4) dTDP-4-dehydro-beta-L-rhamnose => dTDP-L-rhamnose. dTDP-L-rhamnose + NADP+ <=> dTDP-4-dehydro-beta-L-rhamnose + NADPH + H+ (R02777, EC 1.1.1.133). Catalysed by dTDP-4-dehydrorhamnose reductase: rfbD (D0Y50_04190).

UDP-Glc biosynthesis, Glc => UDP-Glc (module M00549, complete in this genome):
(1) alpha-D-Glucose => alpha-D-Glucose 6-phosphate. ATP + alpha-D-Glucose <=> ADP + alpha-D-Glucose 6-phosphate (R01786, EC 2.7.1.2). Catalysed by glucokinase: D0Y50_10970.
(2) alpha-D-Glucose 6-phosphate => D-Glucose 1-phosphate. D-Glucose 1-phosphate <=> alpha-D-Glucose 6-phosphate (R00959, EC 5.4.2.2). Catalysed by phosphoglucomutase: D0Y50_07005.
(3) D-Glucose 1-phosphate => UDP-glucose. UTP + D-Glucose 1-phosphate <=> Diphosphate + UDP-glucose (R00289, EC 2.7.7.9). Catalysed by UTP--glucose-1-phosphate uridylyltransferase: galU (D0Y50_04250).

UDP-Gal biosynthesis, Gal => UDP-Gal (module M00554, complete in this genome):
(1) alpha-D-Galactose => alpha-D-Galactose 1-phosphate. ATP + alpha-D-Galactose <=> ADP + alpha-D-Galactose 1-phosphate (R01092, EC 2.7.1.6). Catalysed by galactokinase: D0Y50_18290.
(2) alpha-D-Galactose 1-phosphate => UDP-alpha-D-galactose. UDP-glucose + alpha-D-Galactose 1-phosphate <=> D-Glucose 1-phosphate + UDP-alpha-D-galactose (R00955, EC 2.7.7.12). Catalysed by UDPglucose--hexose-1-phosphate uridylyltransferase: D0Y50_18295.

GDP-L-Fuc biosynthesis, GDP-Man => GDP-L-Fuc (module M01016, complete in this genome):
(1) GDP-mannose => GDP-4-dehydro-6-deoxy-D-mannose. GDP-mannose <=> GDP-4-dehydro-6-deoxy-D-mannose + H2O (R00888, EC 4.2.1.47). Catalysed by GDPmannose 4,6-dehydratase: gmd (D0Y50_03415), gmd (D0Y50_16670).
(2) GDP-4-dehydro-6-deoxy-D-mannose => GDP-L-fucose. GDP-L-fucose + NADP+ <=> GDP-4-dehydro-6-deoxy-D-mannose + NADPH + H+ (R05692, EC 1.1.1.271). Catalysed by GDP-L-fucose synthase: D0Y50_03420, D0Y50_16650.

UDP-GlcA/GalA biosynthesis, UDP-Glc => UDP-GlcA => UDP-GalA (module M00999, complete in this genome):
(1) UDP-glucose => UDP-glucuronate. UDP-glucose + H2O + 2 NAD+ <=> UDP-glucuronate + 2 NADH + 2 H+ (R00286, EC 1.1.1.22). Catalysed by UDPglucose 6-dehydrogenase: D0Y50_04245.
(2) UDP-glucuronate <=> UDP-D-galacturonate (R01385, EC 5.1.3.6). Catalysed by UDP-glucuronate 4-epimerase: D0Y50_13765.

ADP-LDmanHep biosynthesis, sedoheptulose-7P => ADP-LDmanHep (module M00064, partly present):
(1) Sedoheptulose 7-phosphate <=> D-glycero-beta-D-manno-Heptose 7-phosphate (R05645, EC 5.3.1.28). Catalysed by D-sedoheptulose 7-phosphate isomerase: D0Y50_15000.
(2) D-glycero-beta-D-manno-Heptose 7-phosphate => D-glycero-beta-D-manno-Heptose 1,7-bisphosphate. ATP + D-glycero-beta-D-manno-Heptose 7-phosphate <=> ADP + D-glycero-beta-D-manno-Heptose 1,7-bisphosphate (R05646, EC 2.7.1.167). Catalysed by D-beta-D-heptose 7-phosphate kinase / D-beta-D-heptose 1-phosphate adenosyltransferase: hldE (D0Y50_13995).
(3) D-glycero-beta-D-manno-Heptose 1,7-bisphosphate => D-glycero-beta-D-manno-Heptose 1-phosphate. D-glycero-beta-D-manno-Heptose 1,7-bisphosphate + H2O <=> D-glycero-beta-D-manno-Heptose 1-phosphate + Orthophosphate (R05647, EC 3.1.3.82). Catalysed by D-glycero-D-manno-heptose 1,7-bisphosphate phosphatase: D0Y50_09175.
(4) D-glycero-beta-D-manno-Heptose 1-phosphate => ADP-D-glycero-beta-D-manno-heptose. ATP + D-glycero-beta-D-manno-Heptose 1-phosphate <=> Diphosphate + ADP-D-glycero-beta-D-manno-heptose (R05644, EC 2.7.7.70). Catalysed by D-beta-D-heptose 7-phosphate kinase / D-beta-D-heptose 1-phosphate adenosyltransferase: hldE.
(5) ADP-D-glycero-beta-D-manno-heptose => ADP-L-glycero-beta-D-manno-heptose. Reaction R05176. No gene is listed for this step.

GDP-D-Rha4N biosynthesis, Fru-6P => GDP-D-Rha4N (module M01006, partly present):
(1) D-Fructose 6-phosphate <=> D-Mannose 6-phosphate. Reaction R00772. No gene is listed for this step.
(2) D-Mannose 6-phosphate <=> D-Mannose 1-phosphate (R01818, EC 5.4.2.8). Catalysed by phosphomannomutase: D0Y50_08925.
(3) D-Mannose 1-phosphate => GDP-mannose. GTP + D-Mannose 1-phosphate <=> Diphosphate + GDP-mannose (R00885, EC 2.7.7.13). Catalysed by mannose-1-phosphate guanylyltransferase: D0Y50_08920.
(4) GDP-mannose => GDP-4-dehydro-6-deoxy-D-mannose. Reaction R00888 (gmd), as in step 1 of module M01016.
(5) GDP-4-dehydro-6-deoxy-D-mannose => GDP-4-amino-4,6-dideoxy-alpha-D-mannose. GDP-4-amino-4,6-dideoxy-alpha-D-mannose + 2-Oxoglutarate <=> GDP-4-dehydro-6-deoxy-D-mannose + L-Glutamate (R10460, EC 2.6.1.102). Catalysed by perosamine synthetase: D0Y50_04655.

GDP-DDmanHep biosynthesis, sedoheptulose-7P => GDP-DDmanHep (module M01028, partly present):
(1) Sedoheptulose 7-phosphate <=> D-glycero-alpha-D-manno-Heptose 7-phosphate (R09769, EC 5.3.1.28). Catalysed by D-sedoheptulose 7-phosphate isomerase: D0Y50_15000.
(2) D-glycero-alpha-D-manno-Heptose 7-phosphate => D-glycero-alpha-D-manno-Heptose 1,7-bisphosphate. Reaction R09770. No gene is listed for this step.
(3) D-glycero-alpha-D-manno-Heptose 1,7-bisphosphate => D-glycero-alpha-D-manno-Heptose 1-phosphate. D-glycero-alpha-D-manno-Heptose 1,7-bisphosphate + H2O <=> D-glycero-alpha-D-manno-Heptose 1-phosphate + Orthophosphate (R09771, EC 3.1.3.83). Catalysed by D-glycero-D-manno-heptose 1,7-bisphosphate phosphatase: D0Y50_09175.
(4) D-glycero-alpha-D-manno-Heptose 1-phosphate => GDP-D-glycero-alpha-D-manno-heptose. Reaction R09772. No gene is listed for this step.

UDP-GalNAcA biosynthesis, UDP-GlcNAc => UDP-GalNAcA (module M01036, partly present):
(1) UDP-N-acetyl-alpha-D-glucosamine => UDP-N-acetyl-2-amino-2-deoxy-D-glucuronate. UDP-N-acetyl-alpha-D-glucosamine + 2 NAD+ + H2O <=> UDP-N-acetyl-2-amino-2-deoxy-D-glucuronate + 2 NADH + 2 H+ (R00421, EC 1.1.1.136). Catalysed by UDP-N-acetyl-D-glucosamine/UDP-N-acetyl-D-galactosamine dehydrogenase: tviB (D0Y50_13770).
(2) UDP-N-acetyl-2-amino-2-deoxy-D-glucuronate <=> UDP-N-acetyl-D-galactosaminuronic acid. Reaction R08706. No gene is listed for this step.
(3) From the substrate of step 1: UDP-N-acetyl-alpha-D-glucosamine <=> UDP-N-acetyl-D-galactosamine. Reaction R00418. No gene is listed for this step.
(4) UDP-N-acetyl-D-galactosamine => UDP-N-acetyl-D-galactosaminuronic acid. UDP-N-acetyl-D-galactosamine + 2 NAD+ + H2O <=> UDP-N-acetyl-D-galactosaminuronic acid + 2 NADH + 2 H+ (R06894, EC 1.1.1.-). Catalysed by UDP-N-acetyl-D-glucosamine/UDP-N-acetyl-D-galactosamine dehydrogenase: tviB.

Further reactions:
- UDP-N-acetyl-alpha-D-glucosamine => UDP-2-acetamido-2,6-dideoxy-beta-L-arabino-hexos-4-ulose. UDP-N-acetyl-alpha-D-glucosamine <=> UDP-2-acetamido-2,6-dideoxy-beta-L-arabino-hexos-4-ulose + H2O (R09697, EC 4.2.1.115). Catalysed by UDP-N-acetylglucosamine 4,6-dehydratase: pseB (D0Y50_04610).
- Pseudaminic acid => CMP-pseudaminic acid. Pseudaminic acid + CTP <=> CMP-pseudaminic acid + Diphosphate (R09843, EC 2.7.7.81). Catalysed by pseudaminic acid cytidylyltransferase: pseF (D0Y50_04695).
- 1,6-Anhydro-N-acetyl-beta-muramate => N-Acetylmuramic acid 6-phosphate. ATP + 1,6-Anhydro-N-acetyl-beta-muramate + H2O <=> ADP + N-Acetylmuramic acid 6-phosphate (R12755, EC 2.7.1.170). Catalysed by anhydro-N-acetylmuramic acid kinase: D0Y50_15110.
- UDP-glucose <=> UDP-alpha-D-galactose (R00291, EC 5.1.3.2). Catalysed by UDP-glucose 4-epimerase: galE (D0Y50_04170).
- D-Glucose 1-phosphate => ADP-glucose. ATP + D-Glucose 1-phosphate <=> Diphosphate + ADP-glucose (R00948, EC 2.7.7.27). Catalysed by glucose-1-phosphate adenylyltransferase: glgC (D0Y50_07570).
- alpha-D-Glucose 6-phosphate <=> D-Fructose 6-phosphate (R13199, EC 5.3.1.9). Catalysed by glucose-6-phosphate isomerase: D0Y50_14885.
- D-Fructose => D-Fructose 6-phosphate. ATP + D-Fructose <=> ADP + D-Fructose 6-phosphate (R00760, EC 2.7.1.4). Catalysed by fructokinase: D0Y50_15750.

Modules complete in this genome:
- CMP-KDO biosynthesis, ribulose-5P => CMP-KDO (M00063)
- UDP-Glc biosynthesis, Glc => UDP-Glc (M00549)
- UDP-Gal biosynthesis, Gal => UDP-Gal (M00554)
- dTDP-L-Rha biosynthesis, Glc-1P => dTDP-L-Rha (M00793)
- UDP-GlcNAc biosynthesis, prokaryotes, Fru-6P => UDP-GlcNAc (M00909)
- UDP-MurNAc biosynthesis, Fru-6P => UDP-MurNAc (M00995)
- GDP-L-Fuc biosynthesis, GDP-Man => GDP-L-Fuc (M01016)
- UDP-GlcA/GalA biosynthesis, UDP-Glc => UDP-GlcA => UDP-GalA (M00999)
